# Triacylglycerol Degradation TG(18:2(9Z,12Z)/22:1(13Z)/18:1(11Z)) (SMP0013179, PW014043)

Organism: Arabidopsis thaliana
Category: Metabolite Pathway / Metabolic

## Description
In higher plants, the primary seed storage reserve is triacylglycerol rather than carbohydrates. Thus, triacylglycerol degradation is an important pathway from which plants obtain energy for growth. First, triacylglycerol lipase, an enzyme localized to the oil body (storage vacuole) membrane, catalyzes the conversion of a triglyceride into a 1,2-diglyceride. Second, the predicted enzyme diglyceride lipase (coloured orange in the image) is theorized to catalyze the conversion of a 1,2-diglyceride iinto a 2-acylglycerol. Third, a 2-acylglycerol is spontaneously converted into a 1-monoglyceride. Fourth, acylhydrolase catalyzes the conversion of a 1-monoglyceride into glycerol. Fifth, glycerol kinase catalyzes the conversion of glycerol into glycerol 3-phosphate. Sixth, glycerol-3-phosphate dehydrogenase (coloured dark green in the image), localized to the mitochondrial inner membrane, catalyzes the conversion of glycerol 3-phosphate into glycerone phosphate.

## Reactions
1. Water + TG(18:2(9Z,12Z)/22:1(13Z)/18:1(11Z)) => DG(18:2(9Z,12Z)/22:1(13Z)/0:0) + Hydrogen Ion + cis-Vaccenic acid; catalyst: triacylglycerol lipase (SDP1); EC 3.1.1.3
2. Water + DG(18:2(9Z,12Z)/22:1(13Z)/0:0) => Linoleic acid + MG(0:0/22:1(13Z)/0:0) + Hydrogen Ion; catalyst: diglyceride lipase (?); EC 3.1.1.34/3.1.1.79
3. MG(0:0/22:1(13Z)/0:0) => MG(22:1(13Z)/0:0/0:0); spontaneous
4. Water + MG(22:1(13Z)/0:0/0:0) => Glycerol + Hydrogen Ion + Erucic acid; catalyst: acylhydrolase (DSEL); EC 3.1.1.23
5. Glycerol + Adenosine triphosphate <=> Adenosine diphosphate + Hydrogen Ion + Glycerol 3-phosphate; catalyst: glycerol kinase (NHO1); EC 2.7.1.30
6. Transport: Glycerol 3-phosphate [Cytosol] => Glycerol 3-phosphate [Mitochondrial Inner Membrane]; transporter: glycerol 3-phosphate transporter (?)
7. Glycerol 3-phosphate + an electron-transfer quinone => Glycerone phosphate + electron-transfer quinol; catalyst: glycerol-3-phosphate dehydrogenase (SDP6); EC 1.1.5.3

## Linked pathways
diacylglycerol and triacylglycerol biosynthesis via TG(18:2(9Z,12Z)/22:1(13Z)/18:1(11Z))

## Proteins
glycerol kinase (NHO1, Q9M8L4); acylhydrolase (DSEL, O49523); glycerol 3-phosphate transporter (?, Z0Z000); glycerol-3-phosphate dehydrogenase (SDP6, Q9SS48); diglyceride lipase (?, Z0Z000); triacylglycerol lipase (SDP1, Q9LZA6)

## Metabolites
Adenosine diphosphate; Adenosine triphosphate; DG(18:2(9Z,12Z)/22:1(13Z)/0:0); Erucic acid; Glycerol; Glycerol 3-phosphate; Glycerone phosphate; Hydrogen Ion; Linoleic acid; MG(0:0/22:1(13Z)/0:0); MG(22:1(13Z)/0:0/0:0); TG(18:2(9Z,12Z)/22:1(13Z)/18:1(11Z)); Water; an electron-transfer quinone; cis-Vaccenic acid; electron-transfer quinol

## References
PMID 22303259, PMID 21477884, PMID 14756771, PMID 12586344, PMID 11130712, PMID 27862469, PMID 11130713